One subsystem of EMBL GEMs Campylobacter curvus 525 92, a genome-scale metabolic model of Campylobacter curvus 525 92: 15 reactions and 9 genes.
The model file names no subsystems; reactions are grouped by the subsystem or pathway that their identifiers have in BiGG, VMH, KEGG or MetaCyc, so a group may be only a fragment of its pathway.

- H2O + Three disacharide linked murein units (tetrapeptide crosslinked tetrapeptide (A2pm->D-ala) & tetrapeptide corsslinked tetrapeptide (A2pm->D-ala)) (middle of chain) → Three disacharide linked murein units (tetrapeptide crosslinked tetrapeptide (A2pm->D-ala), one uncrosslinked tetrapaptide) (middle of chain) in the periplasm. Murein D,D-endopeptidase (murein4px4px4p) (periplasm), no gene assigned.
- Three disacharide linked murein units (tetrapeptide crosslinked tetrapeptide (A2pm->D-ala), one uncrosslinked tetrapaptide) (middle of chain) → N-Acetyl-D-glucosamine(anhydrous)N-Acetylmuramyl-tetrapeptide + Two disacharide linked murein units, tetrapeptide corsslinked tetrapeptide (A2pm->D-ala) (middle of chain) in the periplasm. Murein lytic transglycosylase (murein4px4p4p) (periplasm), encoded by WP_011992059.1 or WP_011992068.1.
- N-Acetyl-D-glucosamine(anhydrous)N-Acetylmuramyl-tetrapeptide + H2O → D-Alanine + N-Acetyl-D-glucosamine(anhydrous)N-Acetylmuramyl-tripeptide in the periplasm. N-Acetyl-D-glucosamine(anhydrous)N-Acetylmuramyl-tetrapeptide L,D-carboxypeptidase (periplasmic), no gene assigned.
- N-Acetyl-D-glucosamine(anhydrous)N-Acetylmuramyl-tripeptide + H2O → L-alanine-D-glutamate-meso-2,6-diaminoheptanedioate + N-Acetyl-D-glucosamine(anhydrous)N-Acetylmuramic acid in the periplasm. N-Acetyl-D-glucosamine(anhydrous)N-Acetylmuramyl-tripeptide amidase (periplasm), no gene assigned.
- ATP [cytosol] + H2O [cytosol] + L-alanine-D-glutamate-meso-2,6-diaminoheptanedioate [periplasm] → L-alanine-D-glutamate-meso-2,6-diaminoheptanedioate [cytosol] + ADP [cytosol] + H+ [cytosol] + Phosphate [cytosol]. Tripeptide (LalaDgluMdap) transport via ABC system (periplasm), no gene assigned.
- L-alanine-D-glutamate-meso-2,6-diaminoheptanedioate + H2O → Meso-2,6-Diaminoheptanedioate + L-alanine-D-glutamate in the cytosol. L-alanyl-gamma-D-glutamyl-meso-diaminopimelate hydrolase, no gene assigned.
- L-alanine-D-glutamate ⇌ L-alanine-L-glutamate in the cytosol. L-alanyl-gamma-glutamate epimerase (EC 5.1.1.20), no gene assigned.
- L-alanine-L-glutamate + H2O → L-Alanine + L-Glutamate in the cytosol. L-alanyl-gamma-L-glutamate peptidase (EC 3.4.13.18), encoded by WP_011992162.1.
- L-alanine-D-glutamate-meso-2,6-diaminoheptanedioate + ATP + UDP-N-acetylmuramate → ADP + H+ + Phosphate + UDP-N-acetylmuramoyl-L-alanyl-D-gamma-glutamyl-meso-2,6-diaminopimelate in the cytosol. UDP-N-acetylmuramate:L-alanyl-gamma-D-glutamyl-meso-diaminopimelate ligase, no gene assigned.
- H2O + Two disacharide linked murein units, tetrapeptide corsslinked tetrapeptide (A2pm->D-ala) (middle of chain) → Two linked disacharide tetrapeptide murein units (uncrosslinked, middle of chain) in the periplasm. Murein D,D-endopeptidase (murein4px4p) (periplasm), no gene assigned.
- Two linked disacharide tetrapeptide murein units (uncrosslinked, middle of chain) → 2 N-Acetyl-D-glucosamine(anhydrous)N-Acetylmuramyl-tetrapeptide in the periplasm. Murein lytic transglycosylase (murein4p4p) (periplasm), encoded by WP_011992059.1 or WP_011992068.1.
- H2O + Two disacharide linked murein units, tripeptide crosslinked tripeptide (A2pm->A2pm) (middle of chain) → Two linked disacharide tripeptide murein units (uncrosslinked, middle of chain) in the periplasm. Murein L,D-endopeptidase (murein3px3p) (periplasm), encoded by CCVT_RS08745 [WP_009649632_1] or CCVT_RS06070 [WP_009651181_1] or WP_011992095.1 or WP_011992251.1 or WP_011992623.1 or WP_011992630.1.
- Two linked disacharide tripeptide murein units (uncrosslinked, middle of chain) → 2 N-Acetyl-D-glucosamine(anhydrous)N-Acetylmuramyl-tripeptide in the periplasm. Murein lytic transglycosylase (murein3p3p) (periplasm), encoded by WP_011992059.1 or WP_011992068.1.
- H2O + Two disacharide linked murein units, pentapeptide corsslinked tripeptide (A2pm->A2pm) (middle of chain) → Two linked disacharide pentapeptide and tripeptide murein units (uncrosslinked, middle of chain) in the periplasm. Murein L,D-endopeptidase (murein5px3p) (periplasm), encoded by CCVT_RS08745 [WP_009649632_1] or CCVT_RS06070 [WP_009651181_1] or WP_011992095.1 or WP_011992251.1 or WP_011992623.1 or WP_011992630.1.
- Two linked disacharide tetrapeptide and tripeptide murein units (uncrosslinked, middle of chain) → N-Acetyl-D-glucosamine(anhydrous)N-Acetylmuramyl-tripeptide + N-Acetyl-D-glucosamine(anhydrous)N-Acetylmuramyl-tetrapeptide in the periplasm. Murein lytic transglycosylase (murein4p3p) (periplasm), encoded by WP_011992059.1 or WP_011992068.1.

Genes: WP_011992162.1, CCVT_RS08745, CCVT_RS06070, WP_011992095.1, WP_011992251.1, WP_011992623.1, WP_011992630.1, WP_011992059.1, WP_011992068.1

Subsystem: Murein Recycling